cerevisiaeMod1a (notblank/Sacaromises-B-and-C): Transport, Peroxisomal
Organism: Saccharomyces cerevisiae S288C
43 reactions and 4 genes.
The model file names no subsystems; reactions are grouped by the subsystem or pathway that their identifiers have in BiGG, VMH, KEGG or MetaCyc, so a group may be only a fragment of its pathway.

reaction | equation | compartment | EC | gene rule | PMID
34HPPt2p: 3  4 hydroxyphenyl pyruvate peroxisomal transport via proton symport | 3-(4-Hydroxyphenyl)pyruvate [cytosol] + H+ [cytosol] <-> 3-(4-Hydroxyphenyl)pyruvate [peroxisome/glyoxysome] + H+ [peroxisome/glyoxysome] | several | - | - | -
4H2OGLTtp: 4 hydroxy 2 oxoglutarate peroxisomal transport via diffusion | 4 Hydroxy 2 oxoglutarate [cytosol] <-> 4 Hydroxy 2 oxoglutarate [peroxisome/glyoxysome] | several | - | - | -
ACRNtp: Acetylcarnitine transport out of peroxisome | O Acetylcarnitine [peroxisome/glyoxysome] -> O Acetylcarnitine [cytosol] | several | - | - | -
ACtp: Acetate transport  peroxisomal | Acetate [cytosol] <-> Acetate [peroxisome/glyoxysome] | several | - | - | -
AKGtp: AKG transporter  peroxisome | 2-Oxoglutarate [cytosol] <-> 2-Oxoglutarate [peroxisome/glyoxysome] | several | - | - | -
ASPGLUtp: Aspartate glutamate peroxisomal shuttle | L-Aspartate [cytosol] + L-Glutamate [peroxisome/glyoxysome] <-> L-Aspartate [peroxisome/glyoxysome] + L-Glutamate [cytosol] | several | - | - | -
ATP2tp_H: AMPATP transporter  peroxisomal | AMP [peroxisome/glyoxysome] + ATP [cytosol] + H+ [peroxisome/glyoxysome] -> AMP [cytosol] + ATP [peroxisome/glyoxysome] + H+ [cytosol] | several | - | ANT1 [YPR128C] | -
ATPtp_H: ADPATP transporter  peroxisomal | ADP [peroxisome/glyoxysome] + ATP [cytosol] + H+ [peroxisome/glyoxysome] -> ADP [cytosol] + ATP [peroxisome/glyoxysome] + H+ [cytosol] | several | - | ANT1 [YPR128C] | -
CO2tp: CO2 peroxisomal transport | CO2 [cytosol] <-> CO2 [peroxisome/glyoxysome] | several | - | - | -
CRNCARtp: Carnitine acetylcarnitine carrier  peroxisomal | O Acetylcarnitine [peroxisome/glyoxysome] + L-Carnitine [cytosol] -> O Acetylcarnitine [cytosol] + L-Carnitine [peroxisome/glyoxysome] | several | - | - | -
CRNtp: Carnitine transport into peroxsiome | L-Carnitine [cytosol] -> L-Carnitine [peroxisome/glyoxysome] | several | - | - | -
CYSTtp: Cystathione peroxisomal transport | L-Cystathionine [cytosol] <-> L-Cystathionine [peroxisome/glyoxysome] | several | - | - | -
E4HGLUtp: L erythro 4 hydroxyglutamate peroxisomal transport via diffusion | L erythro 4 Hydroxyglutamate [cytosol] <-> L erythro 4 Hydroxyglutamate [peroxisome/glyoxysome] | several | - | - | -
FA100tp: Fatty acid peroxisomal transport | Decanoate (n-C10:0) [cytosol] -> Decanoate (n-C10:0) [peroxisome/glyoxysome] | several | - | - | -
FA120tp: Fatty acid peroxisomal transport | Dodecanoate (n-C12:0) [cytosol] -> Dodecanoate (n-C12:0) [peroxisome/glyoxysome] | several | - | - | -
FA140COAabcp: Fatty acid peroxisomal transport via ABC system | ATP [peroxisome/glyoxysome] + H2O [peroxisome/glyoxysome] + Tetradecanoyl-CoA (n-C14:0CoA) [cytosol] -> ADP [peroxisome/glyoxysome] + H+ [peroxisome/glyoxysome] + Phosphate [peroxisome/glyoxysome] + Tetradecanoyl-CoA (n-C14:0CoA) [peroxisome/glyoxysome] | several | - | PXA1 [YPL147W] and PXA2 [YKL188C] | -
FA140tp: Fatty acid peroxisomal transport | Tetradecanoate (n-C14:0) [cytosol] -> Tetradecanoate (n-C14:0) [peroxisome/glyoxysome] | several | - | - | -
FA141COAabcp: Fatty acid peroxisomal transport via ABC system | ATP [peroxisome/glyoxysome] + H2O [peroxisome/glyoxysome] + Tetradecenoyl-CoA (n-C14:1CoA) [cytosol] -> ADP [peroxisome/glyoxysome] + H+ [peroxisome/glyoxysome] + Phosphate [peroxisome/glyoxysome] + Tetradecenoyl-CoA (n-C14:1CoA) [peroxisome/glyoxysome] | several | - | PXA1 [YPL147W] and PXA2 [YKL188C] | -
FA141tp: Fatty acid peroxisomal transport | Tetradecenoate (n-C14:1) [cytosol] -> Tetradecenoate (n-C14:1) [peroxisome/glyoxysome] | several | - | - | -
FA160COAabcp: Fatty acyl CoA peroxisomal transport via ABC system | ATP [peroxisome/glyoxysome] + H2O [peroxisome/glyoxysome] + Palmitoyl-CoA (n-C16:0CoA) [cytosol] -> ADP [peroxisome/glyoxysome] + H+ [peroxisome/glyoxysome] + Phosphate [peroxisome/glyoxysome] + Palmitoyl-CoA (n-C16:0CoA) [peroxisome/glyoxysome] | several | - | PXA1 [YPL147W] and PXA2 [YKL188C] | -
FA160tp: Fatty acid peroxisomal transport | Hexadecanoate (n-C16:0) [cytosol] -> Hexadecanoate (n-C16:0) [peroxisome/glyoxysome] | several | - | - | -
FA161COAabcp: Fatty acyl CoA peroxisomal transport via ABC system | ATP [peroxisome/glyoxysome] + H2O [peroxisome/glyoxysome] + Hexadecenoyl-CoA (n-C16:1CoA) [cytosol] -> ADP [peroxisome/glyoxysome] + H+ [peroxisome/glyoxysome] + Hexadecenoyl-CoA (n-C16:1CoA) [peroxisome/glyoxysome] + Phosphate [peroxisome/glyoxysome] | several | - | PXA1 [YPL147W] and PXA2 [YKL188C] | -
FA161tp: Fatty acid peroxisomal transport | Hexadecenoate (n-C16:1) [cytosol] -> Hexadecenoate (n-C16:1) [peroxisome/glyoxysome] | several | - | - | -
FA180COAabcp: Fatty acyl CoA transport via ABC system | ATP [peroxisome/glyoxysome] + H2O [peroxisome/glyoxysome] + Stearoyl-CoA (n-C18:0CoA) [cytosol] -> ADP [peroxisome/glyoxysome] + H+ [peroxisome/glyoxysome] + Phosphate [peroxisome/glyoxysome] + Stearoyl-CoA (n-C18:0CoA) [peroxisome/glyoxysome] | several | - | PXA1 [YPL147W] and PXA2 [YKL188C] | -
FA181COAabcp: Fatty acyl CoA peroxisomal transport via ABC system | ATP [peroxisome/glyoxysome] + H2O [peroxisome/glyoxysome] + Octadecenoyl-CoA (n-C18:1CoA) [cytosol] -> ADP [peroxisome/glyoxysome] + H+ [peroxisome/glyoxysome] + Octadecenoyl-CoA (n-C18:1CoA) [peroxisome/glyoxysome] + Phosphate [peroxisome/glyoxysome] | several | - | PXA1 [YPL147W] and PXA2 [YKL188C] | -
FA182COAabcp: Fatty acyl CoA peroxisomal transport via ABC system | ATP [peroxisome/glyoxysome] + H2O [peroxisome/glyoxysome] + Octadecynoyl CoA n C182CoA [cytosol] -> ADP [peroxisome/glyoxysome] + H+ [peroxisome/glyoxysome] + Octadecynoyl CoA n C182CoA [peroxisome/glyoxysome] + Phosphate [peroxisome/glyoxysome] | several | - | PXA1 [YPL147W] and PXA2 [YKL188C] | -
FA240tp: Fatty acid peroxisomal transport | Tetracosanoate n C240 [cytosol] -> Tetracosanoate n C240 [peroxisome/glyoxysome] | several | - | FAT1 [YBR041W] | -
FA260tp: Fatty acid peroxisomal transport | Hexacosanoate n C260 [cytosol] -> Hexacosanoate n C260 [peroxisome/glyoxysome] | several | - | FAT1 [YBR041W] | -
FA80tp: Fatty acid peroxisomal transport | Octanoate (n-C8:0) [cytosol] -> Octanoate (n-C8:0) [peroxisome/glyoxysome] | several | - | - | -
GLXtp: Glyoxylate transport  peroxisomal | Glyoxylate [cytosol] <-> Glyoxylate [peroxisome/glyoxysome] | several | - | - | -
H2Otp: H2O transport  peroxisomal | H2O [cytosol] <-> H2O [peroxisome/glyoxysome] | several | - | - | -
HCYSt2p: Homocysteine peroxisomal transport via proton symport | H+ [cytosol] + L-Homocysteine [cytosol] <-> H+ [peroxisome/glyoxysome] + L-Homocysteine [peroxisome/glyoxysome] | several | - | - | -
HEXCCOAtx: Fatty acid intracellular transport | Hexacosanoyl CoA n C260CoA [cytosol] <-> Hexacosanoyl CoA n C260CoA [peroxisome/glyoxysome] | several | - | - | -
NH4tp: Ammonia peroxisomal transport | Ammonium [cytosol] <-> Ammonium [peroxisome/glyoxysome] | several | - | - | -
NMNt2p: NMN peroxisomal transport via proton symport | H+ [cytosol] + NMN [cytosol] <-> H+ [peroxisome/glyoxysome] + NMN [peroxisome/glyoxysome] | several | - | - | -
PIt2p: Phosphate peroxisomal transport via proton symport | H+ [cytosol] + Phosphate [cytosol] <-> H+ [peroxisome/glyoxysome] + Phosphate [peroxisome/glyoxysome] | several | - | - | -
TRDOXtp: Oxidized thioredoxin peroxisomal transport via diffusion | Oxidized thioredoxin [cytosol] <-> Oxidized thioredoxin [peroxisome/glyoxysome] | several | - | - | -
TRDRDtp: Reduced thioredoxin peroxisomal transport via diffusion | Reduced thioredoxin [cytosol] <-> Reduced thioredoxin [peroxisome/glyoxysome] | several | - | - | -
TTCCOAtx: Fatty acid intracellular transport | Tetracosanoyl CoA n C240CoA [cytosol] <-> Tetracosanoyl CoA n C240CoA [peroxisome/glyoxysome] | several | - | - | -
TYRt2p: Tyrosine peroxisomal transport via proton symport | H+ [cytosol] + L-Tyrosine [cytosol] <-> H+ [peroxisome/glyoxysome] + L-Tyrosine [peroxisome/glyoxysome] | several | - | - | -
CITtap: Citratemalate antiport into peroxisome | Citrate [peroxisome/glyoxysome] + L-Malate [cytosol] <-> Citrate [cytosol] + L-Malate [peroxisome/glyoxysome] | several | - | - | -
CITtcp: Citrateisocitrate antiport into peroxisome | Citrate [cytosol] + Isocitrate [peroxisome/glyoxysome] <-> Citrate [peroxisome/glyoxysome] + Isocitrate [cytosol] | several | - | - | -
MALOAAtp: Malateoxaloacetate shuttle | L-Malate [peroxisome/glyoxysome] + Oxaloacetate [cytosol] <-> L-Malate [cytosol] + Oxaloacetate [peroxisome/glyoxysome] | several | - | - | -

Genes: ANT1, PXA1, PXA2, FAT1